CoA synthesis in Escherichia coli MP021017 6
Subsystem of AGORA2 Escherichia coli MP021017 6, a genome-scale metabolic model of Escherichia coli MP021017 6, version 2.01. It holds 13 reactions and 11 genes.

- ATP + pantetheine <-> ADP + H+ + Pantetheine 4-phosphate in the cytosol. ATP:Pantothenate 4-Phosphotransferase (EC 2.7.1.33), encoded by 1116062.3.311_7.peg. MetaNetX MNXR5843.
- ATP + H+ + Pantetheine 4-phosphate -> Dephospho-CoA + Diphosphate in the cytosol. Phosphopantetheine Adenylyltransferase (Ec 2.7.7.3), encoded by 1116062.3.4135_15.peg. MetaNetX MNXR4514.
- ATP + Dephospho-CoA -> ADP + CoA + H+ in the cytosol. Dephospho Coenzyme A Kinase (EC 2.7.1.24), encoded by 1116062.3.205_12.peg. Rhea 18248; KEGG R00130; MetaNetX MNXR97762.
- 2-Dehydropantoate <-> 3-methyl-2-oxobutanoate + formaldehyde in the cytosol. 2 dehydropantoate formaldehyde lyase 3 methyl 2 oxobutanoate forming, encoded by ECMP0210176_RS22825. MetaNetX MNXR7147.
- 3-methyl-2-oxobutanoate + H2O + 5,10-Methylenetetrahydrofolate -> 2-Dehydropantoate + 5,6,7,8-Tetrahydrofolate in the cytosol. 3-methyl-2-oxobutanoate hydroxymethyltransferase (EC 2.1.2.11), encoded by 1116062.3.237.peg. MetaNetX MNXR3626.
- 2-Dehydropantoate + H+ + NADPH -> NADP+ + (R)-Pantoate in the cytosol. 2-dehydropantoate 2-reductase (EC 1.1.1.169), encoded by 1116062.3.471.peg.
- beta-alanine + ATP + (R)-Pantoate -> AMP + H+ + (R)-Pantothenate + Diphosphate in the cytosol. pantothenate synthase (EC 6.3.2.1), encoded by 1116062.3.236.peg. MetaNetX MNXR4088.
- ATP + (R)-Pantothenate -> D-4-Phosphopantothenate + ADP + H+ in the cytosol. Pantothenate Kinase (EC 2.7.1.33), encoded by 1116062.3.311_7.peg. Rhea 16376; KEGG R03018; MetaNetX MNXR103050.
- D-4-Phosphopantothenate + ATP + L-cysteine -> N-((R)-4-Phosphopantothenoyl)-L-cysteine + AMP + H+ + Diphosphate in the cytosol. Phosphopantothenate-Cysteine Ligase (EC 6.3.2.-, 6.3.2.5), encoded by ECMP0210176_RS20705. Rhea 25159; KEGG R04230; MetaNetX MNXR103120.
- N-((R)-4-Phosphopantothenoyl)-L-cysteine + H+ -> CO2 + Pantetheine 4-phosphate in the cytosol. Phosphopantothenoylcysteine Decarboxylase (EC 4.1.1.36), encoded by 1116062.3.4140.peg. Rhea 16796; KEGG R03269; MetaNetX MNXR103098.
- D-4-Phosphopantothenate + CTP + L-cysteine -> N-((R)-4-Phosphopantothenoyl)-L-cysteine + CMP + H+ + Diphosphate in the cytosol. (R)-4-Phosphopantothenate:L-Cysteine Ligase Ec:6.3.2.5, encoded by 1116062.3.4140.peg. MetaNetX MNXR4400.
- apoprotein + CoA -> acyl carrier protein + H+ + adenosine 3,5-bismonophosphate(4-) in the cytosol. acyl-carrier protein synthase (EC 2.7.8.7), encoded by ECMP0210176_RS14895. MetaNetX MNXR81542.
- acyl carrier protein + H2O -> apoprotein + H+ + Pantetheine 4-phosphate in the cytosol. [acyl-carrier-protein] phosphodiesterase (EC 3.1.4.14), encoded by ECMP0210176_RS02235. MetaNetX MNXR81549.

Genes: ECMP0210176_RS22825, ECMP0210176_RS14895, ECMP0210176_RS02235, 1116062.3.205_12.peg, 1116062.3.471.peg, 1116062.3.237.peg, 1116062.3.236.peg, 1116062.3.311_7.peg, 1116062.3.4140.peg, ECMP0210176_RS20705, 1116062.3.4135_15.peg